A KEGG organism pathway
Organism: Streptomyces platensis (Prokaryotes > Bacteria > Actinomycetota > Streptomyces)
The steps and any description are KEGG's general ones. This genome's genes are matched to them by orthology.
Only part of this genome's gene assignments is listed here. (part 2 of 3)

Reaction sequence 17
Step 5: Acetyl-CoA + Glyoxylate <=> (S)-Malate. (S)-Malate + CoA <=> Acetyl-CoA + H2O + Glyoxylate (R00472, EC 2.3.3.9). Catalysed by malate synthase: CP981_30770.
Step 6: (S)-Malate <=> Oxaloacetate. (S)-Malate + NAD+ <=> Oxaloacetate + NADH + H+ (R00342, EC 1.1.1.37). Catalysed by malate dehydrogenase: CP981_23930.

Reaction sequence 18 (genes listed for only part of it)
Step 1: L-Valine <=> 3-Methyl-2-oxobutanoic acid. Reaction R01214 (CP981_07380, CP981_27475), as in step 5 of reaction sequence 2.
Step 2: 3-Methyl-2-oxobutanoic acid <=> 2-Dehydropantoate. 5,10-Methylenetetrahydrofolate + 3-Methyl-2-oxobutanoic acid + H2O <=> Tetrahydrofolate + 2-Dehydropantoate (R01226, EC 2.1.2.11). Catalysed by 3-methyl-2-oxobutanoate hydroxymethyltransferase: panB (CP981_11300).
Step 3: 2-Dehydropantoate <=> (R)-Pantoate. Reaction R02472.
Step 4: New starting compound: L-Aspartate <=> beta-Alanine. L-Aspartate <=> beta-Alanine + CO2 (R00489, EC 4.1.1.11, 4.1.1.15). Catalysed by aspartate 1-decarboxylase: CP981_13860; glutamate decarboxylase: CP981_21965.
Step 5: (R)-Pantoate + beta-Alanine <=> Pantothenate. ATP + (R)-Pantoate + beta-Alanine <=> AMP + Diphosphate + Pantothenate (R02473, EC 6.3.2.1). Catalysed by pantoate--beta-alanine ligase: CP981_22130.

Reaction sequence 19 (genes listed for only part of it)
Step 1: D-Glucose 1-phosphate <=> ADP-glucose. Reaction R00948.
Step 2: ADP-glucose <=> Amylose. Reaction R02421.
Step 3: Amylose <=> Starch (R02110, EC 2.4.1.18). Catalysed by 1,4-alpha-glucan branching enzyme: glgB (CP981_26960).
Step 4: Starch <=> Maltodextrin. Starch + n H2O <=> (n+1) Maltodextrin (R11261, EC 3.2.1.68). Catalysed by isoamylase: glgX (CP981_27035), glgX (CP981_29885).
Step 5: Maltodextrin <=> 1-alpha-D-[(1->4)-alpha-D-Glucosyl](n-1)-alpha-D-glucopyranoside (R01824, EC 5.4.99.15). Catalysed by (1->4)-alpha-D-glucan 1-alpha-D-glucosylmutase: treY (CP981_29875).
Step 6: 1-alpha-D-[(1->4)-alpha-D-Glucosyl](n-1)-alpha-D-glucopyranoside <=> alpha,alpha-Trehalose. 1-alpha-D-[(1->4)-alpha-D-Glucosyl](n-1)-alpha-D-glucopyranoside + H2O <=> alpha,alpha-Trehalose + Maltodextrin (R11256, EC 3.2.1.141). Catalysed by maltooligosyltrehalose trehalohydrolase: treZ (CP981_29850).

Reaction sequence 20
Step 1: Chorismate <=> Prephenate (R01715, EC 5.4.99.5). Catalysed by chorismate mutase: CP981_31960; chorismate mutase: CP981_05205, CP981_23685; chorismate mutase: aroH (CP981_08740).
Step 2: Prephenate <=> Phenylpyruvate. Prephenate <=> Phenylpyruvate + H2O + CO2 (R01373, EC 4.2.1.51, 4.2.1.91). Catalysed by cyclohexadienyl dehydratase: CP981_30845; prephenate dehydratase: pheA (CP981_20120).
Step 3: Phenylpyruvate <=> L-Phenylalanine. L-Phenylalanine + 2-Oxoglutarate <=> Phenylpyruvate + L-Glutamate (R00694, EC 2.6.1.1, 2.6.1.9). Catalysed by aspartate aminotransferase: CP981_17455; histidinol-phosphate aminotransferase: CP981_09330, CP981_10175, hisC.

Reaction sequence 21 (genes listed for only part of it)
Step 1: L-Glutamate + L-Cysteine => gamma-L-Glutamyl-L-cysteine. ATP + L-Glutamate + L-Cysteine <=> ADP + Orthophosphate + gamma-L-Glutamyl-L-cysteine (R00894, EC 6.3.2.2). Catalysed by glutamate---cysteine ligase: egtA (CP981_32935).
Step 2: New starting compound: L-Histidine => Hercynine. L-Histidine + 3 S-Adenosyl-L-methionine + H+ <=> Hercynine + 3 S-Adenosyl-L-homocysteine (R01169, EC 2.1.1.44). Catalysed by L-histidine Nalpha-methyltransferase: egtD (CP981_32920).
Step 3: gamma-L-Glutamyl-L-cysteine + Hercynine => gamma-L-Glutamyl-S-(hercyn-2-yl)-L-cysteine S-oxide. Hercynine + gamma-L-Glutamyl-L-cysteine + Oxygen <=> gamma-L-Glutamyl-S-(hercyn-2-yl)-L-cysteine S-oxide + H2O (R11013, EC 1.14.99.50). Catalysed by gamma-glutamyl hercynylcysteine S-oxide synthase: egtB (CP981_32930).
Step 4: gamma-L-Glutamyl-S-(hercyn-2-yl)-L-cysteine S-oxide => S-(Hercyn-2-yl)-L-cysteine S-oxide. gamma-L-Glutamyl-S-(hercyn-2-yl)-L-cysteine S-oxide + H2O <=> S-(Hercyn-2-yl)-L-cysteine S-oxide + L-Glutamate (R11021, EC 3.5.1.118). Catalysed by gamma-glutamyl hercynylcysteine S-oxide hydrolase: egtC (CP981_32925).
Step 5: S-(Hercyn-2-yl)-L-cysteine S-oxide => Ergothioneine. Reaction R11023.

Reaction sequence 22 (genes listed for only part of it)
Step 1: Lycopene <=> gamma-Carotene (R05341, EC 5.5.1.19). Catalysed by lycopene beta-cyclase: CP981_36305.
Step 2: gamma-Carotene <=> beta-Carotene (R03824, EC 5.5.1.19). Catalysed by lycopene beta-cyclase: CP981_36305.
Step 3: beta-Carotene <=> beta-Cryptoxanthin. Reaction R07558.
Step 4: beta-Cryptoxanthin <=> Zeaxanthin. Reaction R07559.

Further reactions
3-Oxo-OPC8-CoA <=> OPC6-CoA. OPC6-CoA + Acetyl-CoA <=> CoA + 3-Oxo-OPC8-CoA (R07891, EC 2.3.1.16). Catalysed by acetyl-CoA acyltransferase: CP981_11675, CP981_29635.
3-Oxo-OPC6-CoA <=> OPC4-CoA. OPC4-CoA + Acetyl-CoA <=> CoA + 3-Oxo-OPC6-CoA (R07895, EC 2.3.1.16). Catalysed by acetyl-CoA acyltransferase: CP981_11675, CP981_29635.
3-Oxo-OPC4-CoA <=> (+)-7-Isojasmonic acid CoA. (+)-7-Isojasmonic acid CoA + Acetyl-CoA <=> CoA + 3-Oxo-OPC4-CoA (R07899, EC 2.3.1.16). Catalysed by acetyl-CoA acyltransferase: CP981_11675, CP981_29635.
Acetyl-CoA <=> Acetoacetyl-CoA. 2 Acetyl-CoA <=> CoA + Acetoacetyl-CoA (R00238, EC 2.3.1.16, 2.3.1.9). Catalysed by acetyl-CoA C-acetyltransferase: CP981_03355, CP981_05180, CP981_11775, CP981_15675, CP981_26760, CP981_32230; acetyl-CoA acyltransferase: CP981_11675, CP981_29635.
trans-Anhydromevalonate 5-phosphate <=> Isopentenyl phosphate. trans-Anhydromevalonate 5-phosphate <=> Isopentenyl phosphate + CO2 (R12895, EC 4.1.1.126). Catalysed by flavin prenyltransferase: CP981_17935, CP981_36915.
Chorismate <=> 2-Amino-2-deoxyisochorismate. 2-Amino-2-deoxyisochorismate + L-Glutamate <=> Chorismate + L-Glutamine (R08956, EC 2.6.1.86). Catalysed by 2-amino-4-deoxychorismate synthase: CP981_10505.
2-Phosphoglycolate <=> Glycolate. 2-Phosphoglycolate + H2O <=> Glycolate + Orthophosphate (R01334, EC 3.1.3.18). Catalysed by phosphoglycolate phosphatase: CP981_23265, CP981_29485.
Glycolate + Oxygen <=> Glyoxylate + Hydrogen peroxide (R00475, EC 1.1.3.15). Catalysed by glycolate dehydrogenase FAD-linked subunit: CP981_14865.
Hydrogen peroxide <=> Oxygen. 2 Hydrogen peroxide <=> Oxygen + 2 H2O (R00009, EC 1.11.1.6). Catalysed by catalase: CP981_25085, CP981_25885, CP981_30675.
Glycine <=> L-Serine. 5,10-Methylenetetrahydrofolate + Glycine + H2O <=> Tetrahydrofolate + L-Serine (R00945, EC 2.1.2.1). Catalysed by glycine hydroxymethyltransferase: CP981_24160, CP981_26600, CP981_27135.
Glycine <=> Ammonia. Glycine + Tetrahydrofolate + NAD+ <=> 5,10-Methylenetetrahydrofolate + Ammonia + CO2 + NADH + H+ (R01221, EC 1.4.1.27). Catalysed by glycine cleavage system P protein (glycine dehydrogenase): gcvP (CP981_04855); dihydrolipoyl dehydrogenase: lpdA (CP981_10795), lpdA (CP981_29865); glycine cleavage system T protein (aminomethyltransferase): gcvT (CP981_27145); glycine cleavage system H protein: gcvH (CP981_27140).
Demethylmenaquinol <=> Menaquinol. Demethylmenaquinol + S-Adenosyl-L-methionine <=> Menaquinol + S-Adenosyl-L-homocysteine (R09736, EC 2.1.1.163). Catalysed by demethylmenaquinone methyltransferase / 2-methoxy-6-polyprenyl-1,4-benzoquinol methylase: CP981_17860.
4-Hydroxybenzoate + all-trans-Polyprenyl diphosphate <=> 4-Hydroxy-3-polyprenylbenzoate. all-trans-Polyprenyl diphosphate + 4-Hydroxybenzoate <=> 4-Hydroxy-3-polyprenylbenzoate + Diphosphate (R05000, EC 2.5.1.39). Catalysed by 4-hydroxybenzoate polyprenyltransferase: CP981_17950.
4-Hydroxy-3-polyprenylbenzoate <=> 2-Polyprenylphenol. 2-Polyprenylphenol + CO2 <=> 4-Hydroxy-3-polyprenylbenzoate (R04985, EC 4.1.1.98). Catalysed by 4-hydroxy-3-polyprenylbenzoate decarboxylase: CP981_17955; flavin prenyltransferase: CP981_17935, CP981_36915.
2-Methoxy-6-all-trans-polyprenyl-1,4-benzoquinol <=> 5-Methoxy-2-methyl-3-(all-trans-polyprenyl)benzene-1,4-diol. S-Adenosyl-L-methionine + 2-Methoxy-6-all-trans-polyprenyl-1,4-benzoquinol <=> S-Adenosyl-L-homocysteine + 5-Methoxy-2-methyl-3-(all-trans-polyprenyl)benzene-1,4-diol (R09737, EC 2.1.1.201). Catalysed by demethylmenaquinone methyltransferase / 2-methoxy-6-polyprenyl-1,4-benzoquinol methylase: CP981_17860.
D-Fructose 6-phosphate <=> D-Mannose 6-phosphate. D-Mannose 6-phosphate <=> D-Fructose 6-phosphate (R00772, EC 5.3.1.8). Catalysed by mannose-6-phosphate isomerase: manA (CP981_15340).
D-Mannose 6-phosphate <=> D-Mannose 1-phosphate (R01818, EC 5.4.2.8). Catalysed by phosphomannomutase: CP981_15355, CP981_24550; mannose-1-phosphate guanylyltransferase / phosphomannomutase: CP981_04910.
D-Mannose 1-phosphate <=> GDP-mannose. GTP + D-Mannose 1-phosphate <=> Diphosphate + GDP-mannose (R00885, EC 2.7.7.13). Catalysed by mannose-1-phosphate guanylyltransferase: CP981_15405; mannose-1-phosphate guanylyltransferase / phosphomannomutase: CP981_04910.
L-Galactose <=> L-Galactono-1,4-lactone. L-Galactose + NAD+ <=> L-Galactono-1,4-lactone + NADH + H+ (R07675, EC 1.1.1.122). Catalysed by D-threo-aldose 1-dehydrogenase: CP981_08065.
trans,trans-Farnesyl diphosphate <=> Pentalenene. trans,trans-Farnesyl diphosphate <=> Pentalenene + Diphosphate (R02305, EC 4.2.3.7). Catalysed by pentalenene synthase: CP981_00105.
Anthranilate <=> Anthraniloyl-CoA. ATP + Anthranilate + CoA <=> AMP + Diphosphate + Anthraniloyl-CoA (R00982, EC 6.2.1.32). Catalysed by 2-aminobenzoate-CoA ligase: CP981_29495.
Anthraniloyl-CoA <=> 2-Methylquinolin-4-ol. Anthraniloyl-CoA + 2 Malonyl-CoA <=> 2-Methylquinolin-4-ol + 3 CO2 + 3 CoA (R12049, EC 2.3.1.-). Catalysed by acyl carrier protein: CP981_37130.
Indoleglycerol phosphate <=> Indole. Indoleglycerol phosphate <=> Indole + D-Glyceraldehyde 3-phosphate (R02340, EC 4.2.1.20). Catalysed by tryptophan synthase alpha chain: CP981_10065; tryptophan synthase beta chain: trpB.
L-Methionine <=> S-Adenosyl-L-methionine. Orthophosphate + Diphosphate + S-Adenosyl-L-methionine <=> ATP + L-Methionine + H2O (R00177, EC 2.5.1.6). Catalysed by S-adenosylmethionine synthetase: CP981_07020.
L-4-Hydroxyphenylglycine + L-Arginine + L-Serine <=> Nocardicin G. 5 ATP + 3 L-4-Hydroxyphenylglycine + L-Arginine + L-Serine + H2O <=> 5 AMP + 5 Diphosphate + Nocardicin G + L-4-Hydroxyphenylglycyl-L-arginine (R10880). Catalysed by MbtH protein: CP981_01750, CP981_21720, CP981_33510.
O-Phospho-L-serine <=> N-[(2S)-2-Amino-2-carboxyethyl]-L-glutamate. O-Phospho-L-serine + L-Glutamate <=> N-[(2S)-2-Amino-2-carboxyethyl]-L-glutamate + Orthophosphate (R11705, EC 2.5.1.140). Catalysed by N-(2-amino-2-carboxyethyl)-L-glutamate synthase: sbnA (CP981_03540), sbnA (CP981_03640), sbnA (CP981_21725).
(S)-Hemiketal <=> (S)-DNPA. (S)-Hemiketal <=> (S)-DNPA + H2O (R09308, EC 4.2.1.-). Catalysed by actinorhodin biosynthesis protein ActVIA: CP981_11565.
Reduced FMN + NAD+ <=> FMN + NADH + H+ (R05705, EC 1.5.1.-). Catalysed by flavin reductase ActVB: CP981_11505, CP981_35180.
L-Aspartate <=> (2S)-2-Nitrobutanedioate. L-Aspartate + 3 NADPH + 3 H+ + 3 Oxygen <=> (2S)-2-Nitrobutanedioate + 3 NADP+ + 4 H2O (R12907, EC 1.14.13.248). Catalysed by L-aspartate N-monooxygenase (nitrosuccinate-forming): CP981_11965.
2-Hydroxy-5-methyl-1-naphthoate <=> 2,7-Dihydroxy-5-methyl-1-naphthoate. 2-Hydroxy-5-methyl-1-naphthoate + 2 Reduced ferredoxin + 2 H+ + Oxygen <=> 2,7-Dihydroxy-5-methyl-1-naphthoate + 2 Oxidized ferredoxin + H2O (R10796, EC 1.14.15.31). Catalysed by 2-hydroxy-5-methyl-1-naphthoate 7-hydroxylase: CP981_12975.
dTDP-4-dehydro-beta-L-rhamnose <=> dTDP-L-rhamnose. dTDP-L-rhamnose + NADP+ <=> dTDP-4-dehydro-beta-L-rhamnose + NADPH + H+ (R02777, EC 1.1.1.133). Catalysed by dTDP-4-dehydrorhamnose reductase: CP981_36510.
delta-Carotene <=> alpha-Carotene (R06962, EC 5.5.1.19). Catalysed by lycopene beta-cyclase: CP981_36305.
Fe-coproporphyrin III <=> Heme. Fe-coproporphyrin III + 2 S-Adenosyl-L-methionine <=> Heme + 2 CO2 + 2 5'-Deoxyadenosine + 2 L-Methionine (R12002, EC 1.3.98.6). Catalysed by AdoMet-dependent heme synthase: blsE (CP981_01915).
Fe-coproporphyrin III <=> Heme. Fe-coproporphyrin III + 2 Hydrogen peroxide <=> Heme + 2 CO2 + 4 H2O (R11522, EC 1.3.98.5). Catalysed by hydrogen peroxide-dependent heme synthase: CP981_29685.
L-Arogenate <=> L-Phenylalanine. L-Arogenate <=> L-Phenylalanine + H2O + CO2 (R00691, EC 4.2.1.51, 4.2.1.91). Catalysed by cyclohexadienyl dehydratase: CP981_30845; prephenate dehydratase: pheA.
O-Acetyl-L-serine + Hydrogen sulfide <=> L-Cysteine. O-Acetyl-L-serine + Hydrogen sulfide <=> L-Cysteine + Acetate (R00897, EC 2.5.1.47). Catalysed by cysteine synthase: CP981_05840.
Cadaverine => N-Hydroxycadaverine. Cadaverine + FADH2 + Oxygen <=> N-Hydroxycadaverine + FAD + H2O (R13598, EC 1.14.13.-). Catalysed by putrescine/cadaverine/1,3-diaminopropane N-hydroxylase: CP981_08910, CP981_09920.
trans,trans-Farnesyl diphosphate <=> di-trans,poly-cis-Undecaprenyl diphosphate. trans,trans-Farnesyl diphosphate + 8 Isopentenyl diphosphate <=> di-trans,poly-cis-Undecaprenyl diphosphate + 8 Diphosphate (R06447, EC 2.5.1.31). Catalysed by undecaprenyl diphosphate synthase: CP981_12925.
trans,trans-Farnesyl diphosphate <=> (1E,4S,5E,7R)-Germacra-1(10),5-dien-11-ol. trans,trans-Farnesyl diphosphate + H2O <=> (1E,4S,5E,7R)-Germacra-1(10),5-dien-11-ol + Diphosphate (R07647, EC 4.2.3.22). Catalysed by germacradienol/geosmin synthase: CP981_20875.
(1E,4S,5E,7R)-Germacra-1(10),5-dien-11-ol <=> Geosmin. (1E,4S,5E,7R)-Germacra-1(10),5-dien-11-ol + H2O <=> Geosmin + Acetone (R09487, EC 4.1.99.16). Catalysed by germacradienol/geosmin synthase: CP981_20875.
Acyl-carrier protein + Malonyl-CoA <=> Malonyl-[acyl-carrier protein]. Malonyl-CoA + Acyl-carrier protein <=> CoA + Malonyl-[acyl-carrier protein] (R01626, EC 2.3.1.39). Catalysed by [acyl-carrier-protein] S-malonyltransferase: CP981_00295, CP981_04580, CP981_12330.
Malonyl-[acyl-carrier protein] <=> Malonamoyl-[acyl-carrier protein]. ATP + Malonyl-[acyl-carrier protein] + L-Glutamine + H2O <=> AMP + Diphosphate + Malonamoyl-[acyl-carrier protein] + L-Glutamate (R11515, EC 6.3.5.-). Catalysed by amidotransferase: asnB (CP981_34515).
Ultra-long-chain mono-unsaturated trans-2-enoyl-[acyl-carrier protein] <=> Ultra-long-chain mono-unsaturated acyl-[acyl-carrier protein]. Ultra-long-chain mono-unsaturated acyl-[acyl-carrier protein] + NAD+ <=> Ultra-long-chain mono-unsaturated trans-2-enoyl-[acyl-carrier protein] + NADH + H+ (R13269, EC 1.3.1.118). Catalysed by meromycolic acid enoyl-[acyl-carrier protein] reductase: fabI (CP981_09050).
Ultra-long-chain di-unsaturated trans-2-enoyl-[acyl-carrier protein] <=> Ultra-long-chain di-unsaturated acyl-[acyl-carrier protein]. Ultra-long-chain di-unsaturated acyl-[acyl-carrier protein] + NAD+ <=> Ultra-long-chain di-unsaturated trans-2-enoyl-[acyl-carrier protein] + NADH + H+ (R13273, EC 1.3.1.118). Catalysed by meromycolic acid enoyl-[acyl-carrier protein] reductase: fabI.
Propanoyl-CoA + Malonyl-CoA <=> 3,5,7,9,11,13,15,17,19-Nonaoxo-henicosanoyl-[acp]. Propanoyl-CoA + 9 Malonyl-CoA + Acyl-carrier protein <=> 3,5,7,9,11,13,15,17,19-Nonaoxo-henicosanoyl-[acp] + 9 CO2 + 9 CoA (R06644, EC 2.3.1.-). Catalysed by minimal PKS ketosynthase (KS/KS alpha): CP981_11520, CP981_34530; minimal PKS chain-length factor (CLF/KS beta): CP981_11515, CP981_34525; minimal PKS acyl carrier protein: CP981_11510, CP981_34520.
7,9,12-Decaketide intermediate 4 <=> 7,9,12-Decaketide intermediate 5. 7,9,12-Decaketide intermediate 4 + NADPH + H+ <=> 7,9,12-Decaketide intermediate 5 + NADP+ (R09264, EC 1.1.1.-). Catalysed by ketoreductase: CP981_11570, CP981_34485.
7,9,12-Decaketide intermediate 6 <=> 12-Deoxyaklanonic acid (R09326). Catalysed by cyclase: CP981_34465.
Acetyl-CoA <=> Malonyl-CoA. ATP + Acetyl-CoA + HCO3- <=> ADP + Orthophosphate + Malonyl-CoA (R00742, EC 6.4.1.2). Catalysed by acetyl-CoA/propionyl-CoA/long-chain acyl-CoA carboxylase, biotin carboxylase, biotin carboxyl carrier protein: CP981_24585.
Acetaldehyde <=> Acetate. Acetaldehyde + NAD+ + H2O <=> Acetate + NADH + H+ (R00710, EC 1.2.1.3). Catalysed by aldehyde dehydrogenase (NAD+): CP981_08400, CP981_11735, CP981_21950, CP981_24535.
Acetate <=> Acetyl-CoA. ATP + Acetate + CoA <=> AMP + Diphosphate + Acetyl-CoA (R00235, EC 6.2.1.1). Catalysed by acetyl-CoA synthetase: acs (CP981_21385), CP981_30630.
Propanoyl-CoA + Acetyl-CoA <=> 2-Methylacetoacetyl-CoA. Propanoyl-CoA + Acetyl-CoA <=> CoA + 2-Methylacetoacetyl-CoA (R00927, EC 2.3.1.16). Catalysed by acetyl-CoA acyltransferase: CP981_11675, CP981_29635.
cis-beta-D-Glucosyl-2-hydroxycinnamate <=> cis-2-Hydroxycinnamate. cis-beta-D-Glucosyl-2-hydroxycinnamate + H2O <=> cis-2-Hydroxycinnamate + D-Glucose (R04998, EC 3.2.1.21). Catalysed by beta-glucosidase: CP981_12375; beta-glucosidase: CP981_13010, CP981_34835.
Acetaldehyde <=> Acetate. Acetaldehyde + NADP+ + H2O <=> Acetate + NADPH + H+ (R00711, EC 1.2.1.-). Catalysed by aldehyde dehydrogenase: CP981_34615.
Malonyl-CoA <=> Dodecanoyl-[acyl-carrier protein]. Malonyl-CoA + Acetyl-CoA <=> Dodecanoyl-[acyl-carrier protein] (R11671). Catalysed by 3-oxoacyl-[acyl-carrier protein] reductase: CP981_00290, CP981_03360, CP981_04185, CP981_08055, fabG (CP981_09055), CP981_09205, CP981_13865, CP981_26035, CP981_28470, CP981_29910, CP981_31495, CP981_35070, CP981_35580; [acyl-carrier-protein] S-malonyltransferase: CP981_00295, CP981_04580, CP981_12330.
L-Aspartate <=> Oxaloacetate. L-Aspartate + 2-Oxoglutarate <=> Oxaloacetate + L-Glutamate (R00355, EC 2.6.1.1). Catalysed by aspartate aminotransferase: CP981_17455.
Phosphoenolpyruvate + Glycerone <=> Pyruvate + Glycerone phosphate (R01012, EC 2.7.1.121). Catalysed by phosphoenolpyruvate---glycerone phosphotransferase subunit DhaK: dhaK (CP981_05525).
Glycerone phosphate <=> sn-Glycerol 1-phosphate. sn-Glycerol 1-phosphate + NAD+ <=> Glycerone phosphate + NADH + H+ (R05679, EC 1.1.1.261). Catalysed by glycerol-1-phosphate dehydrogenase [NAD(P)+]: CP981_32400.
Glycerone phosphate <=> sn-Glycerol 1-phosphate. sn-Glycerol 1-phosphate + NADP+ <=> Glycerone phosphate + NADPH + H+ (R05680, EC 1.1.1.261). Catalysed by glycerol-1-phosphate dehydrogenase [NAD(P)+]: CP981_32400.
Pyruvate <=> Phosphoenolpyruvate. ATP + Pyruvate <=> ADP + Phosphoenolpyruvate (R00200, EC 2.7.1.40). Catalysed by pyruvate kinase: pyk (CP981_09905), pyk (CP981_26895).
Pyruvate <=> Acetyl-CoA. Pyruvate + CoA + NAD+ <=> Acetyl-CoA + CO2 + NADH + H+ (R00209, EC 1.2.1.104). Catalysed by pyruvate dehydrogenase E1 component subunit alpha: pdhA (CP981_01325); pyruvate dehydrogenase E1 component subunit beta: CP981_01330; pyruvate dehydrogenase E1 component: aceE (CP981_10810), aceE (CP981_12260); dihydrolipoyl dehydrogenase: lpdA; pyruvate dehydrogenase E2 component (dihydrolipoyllysine-residue acetyltransferase): CP981_01335, sucB (CP981_10800).
Pyruvate <=> Acetyl-CoA. 2 Reduced ferredoxin + Acetyl-CoA + CO2 + 2 H+ <=> 2 Oxidized ferredoxin + Pyruvate + CoA (R01196, EC 1.2.7.11). Catalysed by 2-oxoglutarate/2-oxoacid ferredoxin oxidoreductase subunit alpha: CP981_17700; 2-oxoglutarate/2-oxoacid ferredoxin oxidoreductase subunit beta: CP981_17705.
Oxaloacetate <=> Phosphoenolpyruvate. GTP + Oxaloacetate <=> GDP + Phosphoenolpyruvate + CO2 (R00431, EC 4.1.1.32). Catalysed by phosphoenolpyruvate carboxykinase (GTP): CP981_24870.
Oxaloacetate <=> Phosphoenolpyruvate. ITP + Oxaloacetate <=> IDP + Phosphoenolpyruvate + CO2 (R00726, EC 4.1.1.32). Catalysed by phosphoenolpyruvate carboxykinase (GTP): CP981_24870.
4-Coumarate <=> 4-Hydroxystyrene. 4-Coumarate <=> 4-Hydroxystyrene + CO2 (R02952, EC 4.1.1.102). Catalysed by flavin prenyltransferase: CP981_17935, CP981_36915.
Sinapyl alcohol <=> Syringyl lignin (R03919, EC 1.11.1.21). Catalysed by catalase-peroxidase: katG (CP981_33755), katG (CP981_37005).
Dopamine <=> 3,4-Dihydroxyphenylacetaldehyde. Dopamine + H2O + Oxygen <=> 3,4-Dihydroxyphenylacetaldehyde + Ammonia + Hydrogen peroxide (R04300, EC 1.4.3.21, 1.4.3.4). Catalysed by monoamine oxidase: CP981_34250, CP981_34260, CP981_36970; primary-amine oxidase: CP981_29895.
L-Tyrosine <=> 3,4-Dihydroxy-L-phenylalanine. L-Tyrosine + Oxygen <=> 3,4-Dihydroxy-L-phenylalanine + H2O (R00731, EC 1.14.18.1). Catalysed by tyrosinase: CP981_04435.
L-Tyrosine <=> 3-(4-Hydroxyphenyl)pyruvate. L-Tyrosine + 2-Oxoglutarate <=> 3-(4-Hydroxyphenyl)pyruvate + L-Glutamate (R00734, EC 2.6.1.1, 2.6.1.9). Catalysed by aspartate aminotransferase: CP981_17455; histidinol-phosphate aminotransferase: CP981_09330, CP981_10175, hisC.
Tyramine <=> Dopamine. Tyramine + Oxygen + NADH + H+ <=> Dopamine + NAD+ + H2O (R02383, EC 1.14.18.1). Catalysed by tyrosinase: CP981_04435.
Coniferyl alcohol <=> Guaiacyl lignin (R02596, EC 1.11.1.21). Catalysed by catalase-peroxidase: katG.
4-Coumaryl alcohol <=> p-Hydroxyphenyl lignin (R04007, EC 1.11.1.21). Catalysed by catalase-peroxidase: katG.
all-trans-Neurosporene <=> beta-Zeacarotene (R04801, EC 5.5.1.19). Catalysed by lycopene beta-cyclase: CP981_36305.
Isopentenyl diphosphate + Geranyl diphosphate <=> 2-cis,6-trans-Farnesyl diphosphate. Geranyl diphosphate + Isopentenyl diphosphate <=> 2-cis,6-trans-Farnesyl diphosphate + Diphosphate (R08528, EC 2.5.1.68). Catalysed by short-chain Z-isoprenyl diphosphate synthase: CP981_25010.
Dimethylallyl diphosphate <=> tRNA containing 6-isopentenyladenosine. Dimethylallyl diphosphate + tRNA adenine <=> Diphosphate + tRNA containing 6-isopentenyladenosine (R01122, EC 2.5.1.75). Catalysed by tRNA dimethylallyltransferase: miaA (CP981_28600).
Dimethylallyl diphosphate <=> 1-Hydroxy-2-methyl-2-butenyl 4-diphosphate. Dimethylallyl diphosphate + 2 Oxidized ferredoxin + H2O <=> 1-Hydroxy-2-methyl-2-butenyl 4-diphosphate + 2 Reduced ferredoxin + 2 H+ (R08210, EC 1.17.7.4). Catalysed by 4-hydroxy-3-methylbut-2-en-1-yl diphosphate reductase: CP981_25170.
Chorismate <=> 3-[(1-Carboxyvinyl)oxy]benzoate. Chorismate <=> 3-[(1-Carboxyvinyl)oxy]benzoate + H2O (R10666, EC 4.2.1.151). Catalysed by chorismate dehydratase: CP981_17880.
3-[(1-Carboxyvinyl)oxy]benzoate <=> 6-Amino-6-deoxyfutalosine. S-Adenosyl-L-methionine + 3-[(1-Carboxyvinyl)oxy]benzoate + H2O <=> 6-Amino-6-deoxyfutalosine + L-Methionine + HCO3- (R10667, EC 2.5.1.120). Catalysed by aminodeoxyfutalosine synthase: mqnE (CP981_17925).
Dehypoxanthine futalosine <=> Cyclic dehypoxanthine futalosine. Dehypoxanthine futalosine + S-Adenosyl-L-methionine <=> Cyclic dehypoxanthine futalosine + 5'-Deoxyadenosine + L-Methionine (R08588, EC 1.21.98.1). Catalysed by cyclic dehypoxanthinyl futalosine synthase: mqnC (CP981_17870).
Cyclic dehypoxanthine futalosine <=> 1,4-Dihydroxy-6-naphthoate. Cyclic dehypoxanthine futalosine <=> 1,4-Dihydroxy-6-naphthoate + Glycerone (R08589, EC 4.1.99.29). Catalysed by 5,8-dihydroxy-2-naphthoate synthase: CP981_23280.
Menaquinone <=> Menaquinol. Menaquinone + H+ + NADH <=> Menaquinol + NAD+ (R02964, EC 1.6.5.2). Catalysed by NAD(P)H dehydrogenase (quinone): CP981_20530; NAD(P)H dehydrogenase (quinone): CP981_01195, CP981_11540, CP981_21970, CP981_27765; NAD(P)H dehydrogenase (quinone): CP981_17710.
6-Amino-6-deoxyfutalosine <=> Futalosine. 6-Amino-6-deoxyfutalosine + H2O <=> Futalosine + Ammonia (R10695, EC 3.5.4.40). Catalysed by aminodeoxyfutalosine deaminase: CP981_28060.
Futalosine <=> Dehypoxanthine futalosine. Futalosine + H2O <=> Dehypoxanthine futalosine + Hypoxanthine (R08587, EC 3.2.2.26). Catalysed by futalosine hydrolase: CP981_23285.
2,3-Dihydroxybenzoate <=> Enterochelin. 6 ATP + 3 2,3-Dihydroxybenzoate + 3 L-Serine <=> Enterochelin + 6 AMP + 6 Diphosphate (R07644, EC 6.3.2.14). Catalysed by enterobactin synthetase component D / holo-[acyl-carrier protein] synthase: CP981_29830.
Phylloquinol <=> Phylloquinone. Phylloquinone + NADH + H+ <=> Phylloquinol + NAD+ (R03816, EC 1.6.5.2). Catalysed by NAD(P)H dehydrogenase (quinone): CP981_20530; NAD(P)H dehydrogenase (quinone): CP981_01195, CP981_11540, CP981_21970, CP981_27765; NAD(P)H dehydrogenase (quinone): CP981_17710.
Diacetyl <=> (S)-Acetoin. Diacetyl + NADH + H+ <=> (S)-Acetoin + NAD+ (R09078, EC 1.1.1.304). Catalysed by meso-butanediol dehydrogenase / (S,S)-butanediol dehydrogenase / diacetyl reductase: CP981_33725, CP981_34060.
L-Valine <=> 3-Methyl-2-oxobutanoic acid. L-Valine + Pyruvate <=> 3-Methyl-2-oxobutanoic acid + L-Alanine (R01215, EC 2.6.1.66). Catalysed by alanine-synthesizing transaminase: CP981_24880, CP981_32940.
L-Valine <=> 3-Methyl-2-oxobutanoic acid. L-Valine + H2O + NAD+ <=> 3-Methyl-2-oxobutanoic acid + Ammonia + NADH + H+ (R01434, EC 1.4.1.23). Catalysed by valine dehydrogenase (NAD+): CP981_18385.
L-Histidine <=> Histamine. L-Histidine <=> Histamine + CO2 (R01167, EC 4.1.1.22). Catalysed by histidine decarboxylase: CP981_31155.
2-Oxoglutarate <=> Succinyl-CoA. 2 Reduced ferredoxin + Succinyl-CoA + CO2 + 2 H+ <=> 2 Oxidized ferredoxin + 2-Oxoglutarate + CoA (R01197, EC 1.2.7.11, 1.2.7.3). Catalysed by 2-oxoglutarate/2-oxoacid ferredoxin oxidoreductase subunit alpha: CP981_17700; 2-oxoglutarate/2-oxoacid ferredoxin oxidoreductase subunit beta: CP981_17705.
2-Oxoglutarate <=> Succinyl-CoA. 2-Oxoglutarate + CoA + NAD+ <=> Succinyl-CoA + CO2 + NADH + H+ (R08549, EC 1.2.1.105). Catalysed by dihydrolipoyl dehydrogenase: lpdA; multifunctional 2-oxoglutarate metabolism enzyme: CP981_26365.
L-Glutamate <=> 2-Oxoglutarate. 2 L-Glutamate + NADP+ <=> L-Glutamine + 2-Oxoglutarate + NADPH + H+ (R00114, EC 1.4.1.13). Catalysed by glutamate synthase (NADPH) large chain: CP981_10015; glutamate synthase (NADPH) small chain: CP981_10010, CP981_13895.
L-Glutamate <=> L-Glutamyl 5-phosphate. ATP + L-Glutamate <=> ADP + L-Glutamyl 5-phosphate (R00239, EC 2.7.2.11). Catalysed by glutamate 5-kinase: CP981_13300.
L-Glutamate <=> N-Acetyl-L-glutamate. Acetyl-CoA + L-Glutamate <=> CoA + N-Acetyl-L-glutamate (R00259, EC 2.3.1.1). Catalysed by amino-acid N-acetyltransferase: CP981_22165; glutamate N-acetyltransferase / amino-acid N-acetyltransferase: argJ (CP981_07565); N-acetylglutamate synthase: CP981_25485.
N-Acetyl-L-glutamate <=> N-Acetyl-L-glutamate 5-phosphate. ATP + N-Acetyl-L-glutamate <=> ADP + N-Acetyl-L-glutamate 5-phosphate (R02649, EC 2.7.2.8). Catalysed by acetylglutamate kinase: argB (CP981_07560).
L-Glutamate + L-Aspartate 4-semialdehyde <=> 2-Oxoglutarate + L-2,4-Diaminobutanoate (R06977, EC 2.6.1.76). Catalysed by diaminobutyrate-2-oxoglutarate transaminase: ectB (CP981_09350), CP981_28635.
Links L-2,4-Diaminobutanoate and 1,3-Diaminopropane. L-2,4-Diaminobutanoate <=> 1,3-Diaminopropane + CO2 (R07650, EC 4.1.1.86). Catalysed by L-2,4-diaminobutyrate decarboxylase: CP981_08905, CP981_09925.
Uroporphyrinogen I <=> Coproporphyrinogen I. Uroporphyrinogen I <=> Coproporphyrinogen I + 4 CO2 (R04972, EC 4.1.1.37). Catalysed by uroporphyrinogen decarboxylase: hemE.
Coproporphyrinogen III <=> Coproporphyrin III. Coproporphyrinogen III + 3 Oxygen <=> Coproporphyrin III + 3 Hydrogen peroxide (R04178, EC 1.3.3.15). Catalysed by protoporphyrinogen/coproporphyrinogen III oxidase: hemG.
Protoporphyrin <=> Magnesium protoporphyrin. ATP + Protoporphyrin + Magnesium cation + H2O <=> ADP + Orthophosphate + Magnesium protoporphyrin + 2 H+ (R03877, EC 6.6.1.1). Catalysed by magnesium chelatase subunit D: CP981_09305.
Heme <=> Heme O. Heme + H2O + trans,trans-Farnesyl diphosphate <=> Heme O + Diphosphate (R07411, EC 2.5.1.141). Catalysed by heme o synthase: CP981_09555.
Heme O <=> Heme A. Heme O + H2O + 2 Acceptor <=> Heme A + 2 Reduced acceptor (R07412, EC 1.17.99.9). Catalysed by heme a synthase: CP981_09540.
Heme <=> Biliverdin. Heme + 6 Reduced ferredoxin + 3 Oxygen + 6 H+ <=> Biliverdin + Fe2+ + CO + 6 Oxidized ferredoxin + 3 H2O (R11579, EC 1.14.15.20). Catalysed by heme oxygenase (biliverdin-producing, ferredoxin): CP981_11390.
3-Phospho-D-glycerate <=> 3-Phospho-D-glyceroyl phosphate. ATP + 3-Phospho-D-glycerate <=> ADP + 3-Phospho-D-glyceroyl phosphate (R01512, EC 2.7.2.3). Catalysed by phosphoglycerate kinase: pgk (CP981_09610).
3-Phospho-D-glycerate <=> 3-Phosphonooxypyruvate. 3-Phospho-D-glycerate + NAD+ <=> 3-Phosphonooxypyruvate + NADH + H+ (R01513, EC 1.1.1.95). Catalysed by D-3-phosphoglycerate dehydrogenase / 2-oxoglutarate reductase: CP981_27430.
L-Serine <=> Pyruvate. L-Serine <=> Pyruvate + Ammonia (R00220, EC 4.3.1.17, 4.3.1.19). Catalysed by L-serine dehydratase: CP981_27130; threonine dehydratase: CP981_24795.
L-Serine <=> O-Phospho-L-serine. O-Phospho-L-serine + H2O <=> L-Serine + Orthophosphate (R00582, EC 3.1.3.3). Catalysed by phosphoserine phosphatase: serB (CP981_09025), CP981_19885.
O-Phospho-L-serine <=> 3-Phosphonooxypyruvate. O-Phospho-L-serine + 2-Oxoglutarate <=> 3-Phosphonooxypyruvate + L-Glutamate (R04173, EC 2.6.1.52). Catalysed by phosphoserine aminotransferase: serC (CP981_23435).
L-Serine <=> L-Cysteine. L-Serine + Hydrogen sulfide <=> L-Cysteine + H2O (R00891, EC 4.2.1.22). Catalysed by cystathionine beta-synthase: CP981_15665.
L-Serine <=> L-Cystathionine. L-Serine + L-Homocysteine <=> L-Cystathionine + H2O (R01290, EC 4.2.1.22). Catalysed by cystathionine beta-synthase: CP981_15665.
L-Cystathionine <=> L-Cysteine. L-Cystathionine + H2O <=> L-Cysteine + Ammonia + 2-Oxobutanoate (R01001, EC 4.4.1.1). Catalysed by cystathionine gamma-lyase: CP981_19910.
L-Cystathionine <=> L-Homocysteine. L-Cystathionine + H2O <=> L-Homocysteine + Ammonia + Pyruvate (R01286, EC 4.4.1.13). Catalysed by cysteine-S-conjugate beta-lyase: metC (CP981_01845); cysteine-S-conjugate beta-lyase: CP981_03120.
L-Homocysteine <=> L-Methionine. 5-Methyltetrahydrofolate + L-Homocysteine <=> Tetrahydrofolate + L-Methionine (R00946, EC 2.1.1.13). Catalysed by 5-methyltetrahydrofolate--homocysteine methyltransferase: metH (CP981_08020).
2-(2'-Methylthio)ethylmalic acid <=> 3-(2'-Methylthio)ethylmalic acid (R08620, EC 4.2.1.170). Catalysed by 3-isopropylmalate/(R)-2-methylmalate dehydratase large subunit: CP981_02315, leuC.
2-Oxo-5-methylthiopentanoic acid <=> Homomethionine. 2-Oxo-5-methylthiopentanoic acid + L-Amino acid <=> Homomethionine + 2-Oxo acid (R08622, EC 2.6.1.-). Catalysed by branched-chain amino acid aminotransferase: CP981_07380, CP981_27475.
L-Homocysteine <=> L-Methionine. 5-Methyltetrahydropteroyltri-L-glutamate + L-Homocysteine <=> Tetrahydropteroyltri-L-glutamate + L-Methionine (R04405, EC 2.1.1.14). Catalysed by 5-methyltetrahydropteroyltriglutamate--homocysteine methyltransferase: CP981_30340.
L-Homocysteine <=> L-Methionine. S-Methyl-L-methionine + L-Homocysteine <=> 2 L-Methionine (R11063, EC 2.1.1.10). Catalysed by homocysteine S-methyltransferase: CP981_33150.
D-Glycerate <=> 2-Phospho-D-glycerate. D-Glycerate + ATP <=> 2-Phospho-D-glycerate + ADP (R08572, EC 2.7.1.165). Catalysed by glycerate 2-kinase: CP981_31625.
2-Phospho-D-glycerate <=> Phosphoenolpyruvate. 2-Phospho-D-glycerate <=> Phosphoenolpyruvate + H2O (R00658, EC 4.2.1.11). Catalysed by enolase 1/2/3: CP981_15765.
2-Phospho-D-glycerate <=> 3-Phospho-D-glycerate (R01518, EC 5.4.2.11). Catalysed by 2,3-bisphosphoglycerate-dependent phosphoglycerate mutase: CP981_22870; 2,3-bisphosphoglycerate-dependent phosphoglycerate mutase: CP981_06745.
Ammonia <=> L-Glutamine. L-Glutamine + H2O <=> L-Glutamate + Ammonia (R00256, EC 3.5.1.2, 6.3.5.5). Catalysed by glutaminase: CP981_26130; carbamoyl-phosphate synthase large subunit: CP981_07055; carbamoyl-phosphate synthase small subunit: CP981_07060; phosphoribosylformylglycinamidine synthase subunit PurQ / glutaminase: purQ (CP981_18425).
Acarbose <=> Acarbose 7IV-phosphate. ATP + Acarbose <=> ADP + Acarbose 7IV-phosphate (R11184, EC 2.7.1.187). Catalysed by acarbose 7IV-phosphotransferase: CP981_32500.
L-Proline <=> (S)-1-Pyrroline-5-carboxylate. L-Proline + NAD+ <=> (S)-1-Pyrroline-5-carboxylate + NADH + H+ (R01248, EC 1.5.1.2). Catalysed by pyrroline-5-carboxylate reductase: proC (CP981_22395).
L-Proline <=> (S)-1-Pyrroline-5-carboxylate. L-Proline + NADP+ <=> (S)-1-Pyrroline-5-carboxylate + NADPH + H+ (R01251, EC 1.5.1.2). Catalysed by pyrroline-5-carboxylate reductase: proC.
L-Proline <=> (S)-1-Pyrroline-5-carboxylate. L-Proline + Quinone <=> (S)-1-Pyrroline-5-carboxylate + Hydroquinone (R01253, EC 1.5.5.2). Catalysed by proline dehydrogenase: CP981_27455.
ATP + Glycerol <=> ADP + sn-Glycerol 3-phosphate (R00847, EC 2.7.1.30). Catalysed by glycerol kinase: glpK (CP981_04980), glpK (CP981_08035), glpK (CP981_25290).

Name of this pathway: Biosynthesis of secondary metabolites - Streptomyces platensis
KEGG pathway spla01110
